One subsystem of Gut microbiome atlas model msp_0537, a genome-scale metabolic model of Alistipes sp. An31A & Marseille-P5061 & UBA1813 (metagenomic species pangenome msp_0537): 6 reactions.
The model file names no subsystems; reactions are grouped by the subsystem or pathway that their identifiers have in BiGG, VMH, KEGG or MetaCyc, so a group may be only a fragment of its pathway.

- ATP + D-fructose-1-phosphate => ADP + D-fructose-1,6-bisphosphate in the cytosol. ATP:D-fructose-1-phosphate 6-phosphotransferase (EC 2.7.1.56), no gene assigned.
- D-fructose-1-phosphate => Glycerone-phosphate + D-Glyceraldehyde in the cytosol. D-Fructose 1-phosphate D-glyceraldehyde-3-phosphate-lyase (EC 4.1.2.13), no gene assigned.
- FAD + Sorbitol <=> L-Sorbose + FADH2 in the cytosol. D-Sorbitol:(acceptor) 1-oxidoreductase (EC 1.1.99.21), no gene assigned.
- H+ + D-Mannose + Protein N-pros-phosphohistidine => D-mannose-6-phosphate + Protein histidine in the cytosol. Protein-N(pai)-phosphohistidine:sugar N(pai)-phosphotransferase (EC 2.7.1.69), no gene assigned.
- D-mannose-6-phosphate <=> D-Mannose1-phosphate in the cytosol. D-Mannose 6-phosphate 1,6-phosphomutase (EC 5.4.2.8), no gene assigned.
- GTP + D-Mannose1-phosphate <=> PPi + GDP-mannose in the cytosol. GTP:alpha-D-mannose-1-phosphate guanylyltransferase (EC 2.7.7.13), no gene assigned.

Subsystem: Fructose and mannose metabolism